One subsystem of SRR22360846_bin.1 (ParkinsonLab/Chicken_microbiome), a genome-scale metabolic model of an organism or community that the file does not name: 4 reactions and 3 genes.

1. Phosphoenolpyruvate:UDP-N-acetyl-D-glucosamine 1-carboxyvinyl-transferase, EC 2.5.1.7
   Phosphoenolpyruvate + UDP-N-acetylglucosamine => Phosphate + UDP-N-acetylglucosamine enolpyruvate  (cytosol)
   Genes: k141_15270_51905_50670
   KEGG R00660; MetaNetX MNXR105032

2. UDP-N-acetylmuramate:NADP+ oxidoreductase, EC 1.3.1.98, 1.1.1.158
   H+ + NADH + UDP-N-acetylglucosamine enolpyruvate => NAD + UDP-MurNAc  (cytosol)
   Genes: k141_56562_26369_27262
   MetaNetX MNXR108012

3. UDP-N-acetylmuramate:NADP+ oxidoreductase, EC 1.3.1.98, 1.1.1.158
   H+ + NADPH + UDP-N-acetylglucosamine enolpyruvate => NADP + UDP-MurNAc  (cytosol)
   Genes: k141_56562_26369_27262
   MetaNetX MNXR105041

4. D-Glucosamine 1-phosphate 1,6-phosphomutase, EC 5.4.2.10
   D-Glucosamine1-phosphate <=> D-Glucosamine phosphate  (cytosol)
   Genes: k141_14687_9974_11353
   KEGG R02060; MetaNetX MNXR102526

Subsystem: peptidoglycan recycling I